A KEGG organism pathway
Organism: Bizionia sp. M204 (Prokaryotes > Bacteria > Bacteroidota > Bizionia) (part 4 of 6)
Derived from the reference map by orthology, which does not show that the pathway is active here.

## Reaction sequence 52 (genes listed for only part of it)
(4) (R)-Mevalonate <=> (R)-5-Phosphomevalonate. ATP + (R)-Mevalonate <=> ADP + (R)-5-Phosphomevalonate (R02245, EC 2.7.1.36). Catalysed by mevalonate kinase: GMA17_10755.
(5) (R)-5-Phosphomevalonate <=> (R)-5-Diphosphomevalonate. Reaction R03245. No gene is listed for this step.
(6) (R)-5-Diphosphomevalonate <=> Isopentenyl diphosphate. ATP + (R)-5-Diphosphomevalonate <=> ADP + Orthophosphate + Isopentenyl diphosphate + CO2 (R01121, EC 4.1.1.33). Catalysed by diphosphomevalonate decarboxylase: GMA17_10760.
(7) Isopentenyl diphosphate <=> Dimethylallyl diphosphate (R01123, EC 5.3.3.2). Catalysed by isopentenyl-diphosphate Delta-isomerase: GMA17_08650.

## Reaction sequence 53
(1) Sulfate <=> Adenylyl sulfate. ATP + Sulfate <=> Diphosphate + Adenylyl sulfate (R00529, EC 2.7.7.4). Catalysed by sulfate adenylyltransferase subunit 1: GMA17_12850; sulfate adenylyltransferase subunit 2: cysD (GMA17_12855).
(2) Adenylyl sulfate <=> 3'-Phosphoadenylyl sulfate. ATP + Adenylyl sulfate <=> ADP + 3'-Phosphoadenylyl sulfate (R00509, EC 2.7.1.25). Catalysed by adenylylsulfate kinase: cysC (GMA17_12860).
(3) 3'-Phosphoadenylyl sulfate <=> Sulfite. Thioredoxin + 3'-Phosphoadenylyl sulfate <=> Thioredoxin disulfide + Sulfite + Adenosine 3',5'-bisphosphate (R02021, EC 1.8.4.8). Catalysed by phosphoadenosine phosphosulfate reductase: GMA17_01815.
(4) Sulfite <=> Hydrogen sulfide. Hydrogen sulfide + 3 NADP+ + 3 H2O <=> Sulfite + 3 NADPH + 3 H+ (R00858, EC 1.8.1.2). Catalysed by sulfite reductase (NADPH) flavoprotein alpha-component: GMA17_13695.

## Reaction sequence 54 (genes listed for only part of it)
(1) Nitrate <=> Nitrite. Reaction R00798. No gene is listed for this step.
(2) Nitrite <=> Nitric oxide. Nitric oxide + H2O + Ferricytochrome c <=> Nitrite + Ferrocytochrome c + H+ (R00783, EC 1.7.2.1). Catalysed by nitrite reductase (NO-forming): nirK (GMA17_07610). Alternatively: Nitric oxide + H2O + Oxidized azurin <=> Nitrite + Reduced azurin + H+ (R00785, EC 1.7.2.1). Catalysed by nitrite reductase (NO-forming): nirK.
(3) Nitric oxide <=> Nitrous oxide. 2 Nitric oxide + 2 Ferrocytochrome c + 2 H+ <=> Nitrous oxide + 2 Ferricytochrome c + H2O (R00294, EC 1.7.2.5). Catalysed by nitric oxide reductase subunit C: GMA17_14040; nitric oxide reductase subunit B: GMA17_14035.
(4) Nitrous oxide <=> Nitrogen. Nitrogen + 2 Ferricytochrome c + H2O <=> Nitrous oxide + 2 Ferrocytochrome c + 2 H+ (R02804, EC 1.7.2.4). Catalysed by nitrous-oxide reductase: nosZ (GMA17_07190).

## Reaction sequence 55 (genes listed for only part of it)
(1) D-Fructose 6-phosphate <=> D-Glucosamine 6-phosphate. L-Glutamine + D-Fructose 6-phosphate <=> L-Glutamate + D-Glucosamine 6-phosphate (R00768, EC 2.6.1.16). Catalysed by glutamine---fructose-6-phosphate transaminase (isomerizing): glmS (GMA17_12010).
(2) D-Glucosamine 6-phosphate <=> alpha-D-Glucosamine 1-phosphate. Reaction R02060. No gene is listed for this step.
(3) alpha-D-Glucosamine 1-phosphate <=> N-Acetyl-alpha-D-glucosamine 1-phosphate. Reaction R05332. No gene is listed for this step.
(4) N-Acetyl-alpha-D-glucosamine 1-phosphate <=> UDP-N-acetyl-alpha-D-glucosamine. Reaction R00416. No gene is listed for this step.
(5) UDP-N-acetyl-alpha-D-glucosamine <=> UDP-N-acetyl-3-(1-carboxyvinyl)-D-glucosamine. Phosphoenolpyruvate + UDP-N-acetyl-alpha-D-glucosamine <=> UDP-N-acetyl-3-(1-carboxyvinyl)-D-glucosamine + Orthophosphate (R00660, EC 2.5.1.7). Catalysed by UDP-N-acetylglucosamine 1-carboxyvinyltransferase: murA (GMA17_06395).
(6) UDP-N-acetyl-3-(1-carboxyvinyl)-D-glucosamine <=> UDP-N-acetylmuramate. UDP-N-acetylmuramate + NAD+ <=> UDP-N-acetyl-3-(1-carboxyvinyl)-D-glucosamine + NADH + H+ (R03191, EC 1.3.1.98). Catalysed by UDP-N-acetylmuramate dehydrogenase: murB (GMA17_09695). Alternatively: UDP-N-acetylmuramate + NADP+ <=> UDP-N-acetyl-3-(1-carboxyvinyl)-D-glucosamine + NADPH + H+ (R03192, EC 1.3.1.98). Catalysed by UDP-N-acetylmuramate dehydrogenase: murB.

## Reaction sequence 56
(1) Chorismate <=> Prephenate (R01715, EC 5.4.99.5). Catalysed by chorismate mutase: GMA17_00210.
(2) Prephenate <=> Phenylpyruvate. Prephenate <=> Phenylpyruvate + H2O + CO2 (R01373, EC 4.2.1.51). Catalysed by prephenate dehydratase: GMA17_00195.
(3) Phenylpyruvate <=> L-Phenylalanine. L-Phenylalanine + 2-Oxoglutarate <=> Phenylpyruvate + L-Glutamate (R00694, EC 2.6.1.1, 2.6.1.9). Catalysed by aspartate aminotransferase: GMA17_00175, GMA17_09690, GMA17_09990; histidinol-phosphate aminotransferase: hisC.

## Reaction sequence 57 (genes listed for only part of it)
(1) Tetrahydrofolate <=> 5,10-Methylenetetrahydrofolate. 5,10-Methylenetetrahydrofolate + Glycine + H2O <=> Tetrahydrofolate + L-Serine (R00945, EC 2.1.2.1). Catalysed by glycine hydroxymethyltransferase: GMA17_02610.
(2) 5,10-Methylenetetrahydrofolate <=> 5,10-Methenyltetrahydrofolate. 5,10-Methylenetetrahydrofolate + NADP+ <=> 5,10-Methenyltetrahydrofolate + NADPH (R01220, EC 1.5.1.5). Catalysed by methylenetetrahydrofolate dehydrogenase (NADP+) / methenyltetrahydrofolate cyclohydrolase: GMA17_01200.
(3) 5,10-Methenyltetrahydrofolate <=> 10-Formyltetrahydrofolate. 5,10-Methenyltetrahydrofolate + H2O <=> 10-Formyltetrahydrofolate + H+ (R01655, EC 3.5.4.9). Catalysed by methylenetetrahydrofolate dehydrogenase (NADP+) / methenyltetrahydrofolate cyclohydrolase: GMA17_01200.
(4) 10-Formyltetrahydrofolate <=> Tetrahydrofolate. Reaction R00943. No gene is listed for this step.

## Reaction sequence 58
(1) Propanoyl-CoA <=> (S)-Methylmalonyl-CoA. ATP + Propanoyl-CoA + HCO3- <=> ADP + Orthophosphate + (S)-Methylmalonyl-CoA (R01859, EC 6.4.1.3). Catalysed by propionyl-CoA carboxylase beta subunit: GMA17_03220.
(2) (S)-Methylmalonyl-CoA <=> (R)-Methylmalonyl-CoA. (R)-Methylmalonyl-CoA <=> (S)-Methylmalonyl-CoA (R02765, EC 5.1.99.1). Catalysed by methylmalonyl-CoA/ethylmalonyl-CoA epimerase: mce (GMA17_13140).
(3) (R)-Methylmalonyl-CoA <=> Succinyl-CoA (R00833, EC 5.4.99.2). Catalysed by methylmalonyl-CoA mutase: GMA17_07565, scpA (GMA17_07570).

## Reaction sequence 59 (genes listed for only part of it)
(1) UDP-N-acetyl-alpha-D-glucosamine <=> UDP-2-acetamido-2,6-dideoxy-beta-L-arabino-hexos-4-ulose. UDP-N-acetyl-alpha-D-glucosamine <=> UDP-2-acetamido-2,6-dideoxy-beta-L-arabino-hexos-4-ulose + H2O (R09697, EC 4.2.1.115). Catalysed by UDP-N-acetylglucosamine 4,6-dehydratase: pseB (GMA17_12845).
(2) UDP-2-acetamido-2,6-dideoxy-beta-L-arabino-hexos-4-ulose <=> UDP-4-amino-4,6-dideoxy-N-acetyl-beta-L-altrosamine. Reaction R09825. No gene is listed for this step.
(3) UDP-4-amino-4,6-dideoxy-N-acetyl-beta-L-altrosamine <=> UDP-2,4-bis(acetamido)-2,4,6-trideoxy-beta-L-altropyranose. Reaction R09842. No gene is listed for this step.
(4) UDP-2,4-bis(acetamido)-2,4,6-trideoxy-beta-L-altropyranose <=> 2,4-Bis(acetamido)-2,4,6-trideoxy-beta-L-altropyranose. Reaction R09834. No gene is listed for this step.
(5) 2,4-Bis(acetamido)-2,4,6-trideoxy-beta-L-altropyranose <=> Pseudaminic acid. 2,4-Bis(acetamido)-2,4,6-trideoxy-beta-L-altropyranose + Phosphoenolpyruvate + H2O <=> Pseudaminic acid + Orthophosphate (R09841, EC 2.5.1.97). Catalysed by pseudaminic acid synthase: pseI (GMA17_12820).
(6) Pseudaminic acid <=> CMP-pseudaminic acid. Pseudaminic acid + CTP <=> CMP-pseudaminic acid + Diphosphate (R09843, EC 2.7.7.81). Catalysed by pseudaminic acid cytidylyltransferase: pseF (GMA17_12835).

## Reaction sequence 60 (genes listed for only part of it)
(1) 3-Phospho-D-glycerate <=> 3-Phosphonooxypyruvate. 3-Phospho-D-glycerate + NAD+ <=> 3-Phosphonooxypyruvate + NADH + H+ (R01513, EC 1.1.1.95). Catalysed by D-3-phosphoglycerate dehydrogenase / 2-oxoglutarate reductase: GMA17_04195, GMA17_14230.
(2) 3-Phosphonooxypyruvate <=> O-Phospho-L-serine. O-Phospho-L-serine + 2-Oxoglutarate <=> 3-Phosphonooxypyruvate + L-Glutamate (R04173, EC 2.6.1.52). Catalysed by phosphoserine aminotransferase: serC (GMA17_04200).
(3) O-Phospho-L-serine <=> L-Serine. Reaction R00582. No gene is listed for this step.

## Reaction sequence 61 (genes listed for only part of it)
(1) Lycopene <=> delta-Carotene. Reaction R06963. No gene is listed for this step.
(2) delta-Carotene <=> alpha-Carotene (R06962, EC 5.5.1.19). Catalysed by lycopene beta-cyclase: GMA17_02070.
(3) alpha-Carotene <=> Zeinoxanthin. alpha-Carotene + 2 Reduced ferredoxin + H+ + Oxygen <=> Zeinoxanthin + 2 Oxidized ferredoxin + H2O (R07530, EC 1.14.15.24). Catalysed by beta-carotene 3-hydroxylase: GMA17_02075.
(4) Zeinoxanthin <=> Lutein. Reaction R07531. No gene is listed for this step.

## Further reactions
- (S)-3-Hydroxyhexadecanoyl-CoA <=> 3-Oxopalmitoyl-CoA. (S)-3-Hydroxyhexadecanoyl-CoA + NAD+ <=> 3-Oxopalmitoyl-CoA + NADH + H+ (R04737, EC 1.1.1.35). Catalysed by 3-hydroxyacyl-CoA dehydrogenase: GMA17_07065.
- 3-Oxopalmitoyl-CoA <=> Tetradecanoyl-CoA + Acetyl-CoA. Tetradecanoyl-CoA + Acetyl-CoA <=> CoA + 3-Oxopalmitoyl-CoA (R03991, EC 2.3.1.16). Catalysed by acetyl-CoA acyltransferase: GMA17_07070.
- (S)-3-Hydroxytetradecanoyl-CoA <=> 3-Oxotetradecanoyl-CoA. (S)-3-Hydroxytetradecanoyl-CoA + NAD+ <=> 3-Oxotetradecanoyl-CoA + NADH (R04739, EC 1.1.1.35). Catalysed by 3-hydroxyacyl-CoA dehydrogenase: GMA17_07065.
- 3-Oxotetradecanoyl-CoA <=> Lauroyl-CoA + Acetyl-CoA. Lauroyl-CoA + Acetyl-CoA <=> CoA + 3-Oxotetradecanoyl-CoA (R03858, EC 2.3.1.16). Catalysed by acetyl-CoA acyltransferase: GMA17_07070.
- (S)-3-Hydroxydodecanoyl-CoA <=> 3-Oxododecanoyl-CoA. (S)-3-Hydroxydodecanoyl-CoA + NAD+ <=> 3-Oxododecanoyl-CoA + NADH + H+ (R04741, EC 1.1.1.35). Catalysed by 3-hydroxyacyl-CoA dehydrogenase: GMA17_07065.
- 3-Oxododecanoyl-CoA <=> Decanoyl-CoA + Acetyl-CoA. Decanoyl-CoA + Acetyl-CoA <=> CoA + 3-Oxododecanoyl-CoA (R04742, EC 2.3.1.16). Catalysed by acetyl-CoA acyltransferase: GMA17_07070.
- (S)-Hydroxydecanoyl-CoA <=> 3-Oxodecanoyl-CoA. (S)-Hydroxydecanoyl-CoA + NAD+ <=> 3-Oxodecanoyl-CoA + NADH + H+ (R04743, EC 1.1.1.35). Catalysed by 3-hydroxyacyl-CoA dehydrogenase: GMA17_07065.
- 3-Oxodecanoyl-CoA <=> Octanoyl-CoA + Acetyl-CoA. Octanoyl-CoA + Acetyl-CoA <=> CoA + 3-Oxodecanoyl-CoA (R03778, EC 2.3.1.16). Catalysed by acetyl-CoA acyltransferase: GMA17_07070.
- (S)-3-Hydroxyoctanoyl-CoA <=> 3-Oxooctanoyl-CoA. (S)-3-Hydroxyoctanoyl-CoA + NAD+ <=> 3-Oxooctanoyl-CoA + NADH + H+ (R04745, EC 1.1.1.35). Catalysed by 3-hydroxyacyl-CoA dehydrogenase: GMA17_07065.
- 3-Oxooctanoyl-CoA <=> Hexanoyl-CoA + Acetyl-CoA. Hexanoyl-CoA + Acetyl-CoA <=> CoA + 3-Oxooctanoyl-CoA (R04747, EC 2.3.1.16). Catalysed by acetyl-CoA acyltransferase: GMA17_07070.
- (S)-Hydroxyhexanoyl-CoA <=> 3-Oxohexanoyl-CoA. (S)-Hydroxyhexanoyl-CoA + NAD+ <=> 3-Oxohexanoyl-CoA + NADH + H+ (R04748, EC 1.1.1.35). Catalysed by 3-hydroxyacyl-CoA dehydrogenase: GMA17_07065.
- 3-Oxohexanoyl-CoA <=> Butanoyl-CoA + Acetyl-CoA. Acetyl-CoA + Butanoyl-CoA <=> CoA + 3-Oxohexanoyl-CoA (R01177, EC 2.3.1.16, 2.3.1.9). Catalysed by acetyl-CoA C-acetyltransferase: GMA17_03885; acetyl-CoA acyltransferase: GMA17_07070.
- Crotonoyl-CoA <=> (S)-3-Hydroxybutanoyl-CoA. (S)-3-Hydroxybutanoyl-CoA <=> Crotonoyl-CoA + H2O (R03026, EC 4.2.1.150). Catalysed by short-chain-enoyl-CoA hydratase: GMA17_12315.
- (S)-3-Hydroxybutanoyl-CoA <=> Acetoacetyl-CoA. (S)-3-Hydroxybutanoyl-CoA + NAD+ <=> Acetoacetyl-CoA + NADH + H+ (R01975, EC 1.1.1.35). Catalysed by 3-hydroxyacyl-CoA dehydrogenase: GMA17_07065.
- 2-Hydroxymuconate semialdehyde <=> 2-Hydroxymuconate. 2-Hydroxymuconate semialdehyde + NAD+ + H2O <=> 2-Hydroxymuconate + NADH + H+ (R02762, EC 1.2.1.85). Catalysed by aminomuconate-semialdehyde/2-hydroxymuconate-6-semialdehyde dehydrogenase: GMA17_09785.
- 2-Hydroxy-5-methyl-cis,cis-muconic semialdehyde <=> 2-Hydroxy-5-methyl-cis,cis-muconate. 2-Hydroxy-5-methyl-cis,cis-muconic semialdehyde + NAD+ + H2O <=> 2-Hydroxy-5-methyl-cis,cis-muconate + NADH + H+ (R05353, EC 1.2.1.85). Catalysed by aminomuconate-semialdehyde/2-hydroxymuconate-6-semialdehyde dehydrogenase: GMA17_09785.
- 3-Oxo-OPC8-CoA <=> OPC6-CoA. OPC6-CoA + Acetyl-CoA <=> CoA + 3-Oxo-OPC8-CoA (R07891, EC 2.3.1.16). Catalysed by acetyl-CoA acyltransferase: GMA17_07070.
- 3-Oxo-OPC6-CoA <=> OPC4-CoA. OPC4-CoA + Acetyl-CoA <=> CoA + 3-Oxo-OPC6-CoA (R07895, EC 2.3.1.16). Catalysed by acetyl-CoA acyltransferase: GMA17_07070.
- 3-Oxo-OPC4-CoA <=> (+)-7-Isojasmonic acid CoA. (+)-7-Isojasmonic acid CoA + Acetyl-CoA <=> CoA + 3-Oxo-OPC4-CoA (R07899, EC 2.3.1.16). Catalysed by acetyl-CoA acyltransferase: GMA17_07070.
- Pyruvate <=> Oxaloacetate. ATP + Pyruvate + HCO3- <=> ADP + Orthophosphate + Oxaloacetate (R00344, EC 6.4.1.1). Catalysed by pyruvate carboxylase: GMA17_00550; pyruvate carboxylase subunit A: accC (GMA17_03225).
- (2S)-Ethylmalonyl-CoA <=> (2R)-Ethylmalonyl-CoA (R09979, EC 5.1.99.1). Catalysed by methylmalonyl-CoA/ethylmalonyl-CoA epimerase: mce.
- 2-Oxoglutarate <=> L-Glutamate. L-Glutamate + NADP+ + H2O <=> 2-Oxoglutarate + Ammonia + NADPH + H+ (R00248, EC 1.4.1.3, 1.4.1.4). Catalysed by glutamate dehydrogenase (NAD(P)+): GMA17_03170; glutamate dehydrogenase (NADP+): GMA17_12115.
- D-Erythrose 4-phosphate + Glycerone phosphate <=> Sedoheptulose 1,7-bisphosphate. Sedoheptulose 1,7-bisphosphate <=> Glycerone phosphate + D-Erythrose 4-phosphate (R01829, EC 4.1.2.13). Catalysed by fructose-bisphosphate aldolase, class II: fbaA; fructose-bisphosphate aldolase, class I: GMA17_05945.
- 5-Oxopentanoate <=> Glutarate. 5-Oxopentanoate + NAD+ + H2O <=> Glutarate + NADH + H+ (R02401, EC 1.2.1.20). Catalysed by succinate-semialdehyde dehydrogenase / glutarate-semialdehyde dehydrogenase: GMA17_04605, GMA17_07455.
- Glutaryl-CoA <=> Crotonoyl-CoA. Glutaryl-CoA + Electron-transferring flavoprotein <=> Crotonoyl-CoA + Reduced electron-transferring flavoprotein + CO2 (R02488, EC 1.3.8.6). Catalysed by glutaryl-CoA dehydrogenase: GMA17_11235.
- L-2-Aminoadipate 6-semialdehyde <=> L-2-Aminoadipate (R13037). Catalysed by L-aminoadipate-semialdehyde dehydrogenase: GMA17_13600.
- alpha-D-Glucose 6-phosphate <=> beta-D-Glucose 6-phosphate (R02739, EC 5.3.1.9). Catalysed by glucose-6-phosphate isomerase: GMA17_11885.
- Uridine <=> alpha-D-Ribose 1-phosphate. Uridine + Orthophosphate <=> Uracil + alpha-D-Ribose 1-phosphate (R01876, EC 2.4.2.3). Catalysed by uridine phosphorylase: GMA17_04955.
- Thiamin monophosphate <=> Thiamin diphosphate. ATP + Thiamin monophosphate <=> ADP + Thiamin diphosphate (R00617, EC 2.7.4.16). Catalysed by thiamine-monophosphate kinase: thiL (GMA17_11750).
- 2-Methoxy-6-all-trans-polyprenyl-1,4-benzoquinol <=> 5-Methoxy-2-methyl-3-(all-trans-polyprenyl)benzene-1,4-diol. S-Adenosyl-L-methionine + 2-Methoxy-6-all-trans-polyprenyl-1,4-benzoquinol <=> S-Adenosyl-L-homocysteine + 5-Methoxy-2-methyl-3-(all-trans-polyprenyl)benzene-1,4-diol (R09737, EC 2.1.1.201). Catalysed by demethylmenaquinone methyltransferase / 2-methoxy-6-polyprenyl-1,4-benzoquinol methylase: ubiE.
- UDP-glucose <=> UDP-glucuronate. UDP-glucose + H2O + 2 NAD+ <=> UDP-glucuronate + 2 NADH + 2 H+ (R00286, EC 1.1.1.22). Catalysed by UDPglucose 6-dehydrogenase: GMA17_12765.
- Cob(II)yrinate a,c diamide <=> Adenosyl cobyrinate a,c diamide. 2 ATP + 2 Cob(II)yrinate a,c diamide + [Reduced NADPH---hemoprotein reductase] <=> 2 Triphosphate + 2 Adenosyl cobyrinate a,c diamide + [Oxidized NADPH---hemoprotein reductase] (R12184, EC 2.5.1.17). Catalysed by cob(I)alamin adenosyltransferase: GMA17_08200.
- 2-Hydroxy-6-ketononatrienedioate <=> 2-Hydroxy-2,4-pentadienoate. 2-Hydroxy-6-ketononatrienedioate + H2O <=> 2-Hydroxy-2,4-pentadienoate + Fumarate (R06789, EC 3.7.1.14). Catalysed by 2-hydroxy-6-oxonona-2,4-dienedioate hydrolase: GMA17_10440.
- Coproporphyrin III <=> Fe-coproporphyrin III. Fe-coproporphyrin III + 2 H+ <=> Coproporphyrin III + Fe2+ (R11329, EC 4.99.1.9). Catalysed by protoporphyrin/coproporphyrin ferrochelatase: GMA17_12335.
- (Z)-But-2-ene-1,2,3-tricarboxylate <=> (2S,3R)-3-Hydroxybutane-1,2,3-tricarboxylate. (2S,3R)-3-Hydroxybutane-1,2,3-tricarboxylate <=> (Z)-But-2-ene-1,2,3-tricarboxylate + H2O (R04425, EC 4.2.1.99). Catalysed by aconitate hydratase A / 2-methylisocitrate dehydratase: GMA17_02060.
- L-Leucine <=> 4-Methyl-2-oxopentanoate. L-Leucine + 2-Oxoglutarate <=> 4-Methyl-2-oxopentanoate + L-Glutamate (R01090, EC 2.6.1.42). Catalysed by branched-chain amino acid aminotransferase: GMA17_01670, GMA17_06435, GMA17_10870.
- 4-Methyl-2-oxopentanoate + Thiamin diphosphate <=> 3-Methyl-1-hydroxybutyl-ThPP + CO2 (R07601, EC 1.2.4.4). Catalysed by 2-oxoisovalerate dehydrogenase E1 component: GMA17_04935, GMA17_09370.
- 3-Methyl-1-hydroxybutyl-ThPP + Enzyme N6-(lipoyl)lysine <=> [Dihydrolipoyllysine-residue (2-methylpropanoyl)transferase] S-(3-methylbutanoyl)dihydrolipoyllysine + Thiamin diphosphate (R07602, EC 1.2.4.4). Catalysed by 2-oxoisovalerate dehydrogenase E1 component: GMA17_04935, GMA17_09370.
- 3-Methylcrotonyl-CoA <=> 3-Methylglutaconyl-CoA. ATP + 3-Methylcrotonyl-CoA + HCO3- <=> ADP + Orthophosphate + 3-Methylglutaconyl-CoA (R04138, EC 6.4.1.4). Catalysed by 3-methylcrotonyl-CoA carboxylase beta subunit: GMA17_05295.
- (S)-3-Hydroxy-3-methylglutaryl-CoA <=> Acetoacetate. (S)-3-Hydroxy-3-methylglutaryl-CoA <=> Acetyl-CoA + Acetoacetate (R01360, EC 4.1.3.4). Catalysed by hydroxymethylglutaryl-CoA lyase: GMA17_07810.
- D-Glyceraldehyde 3-phosphate + Pyruvate <=> 1-Deoxy-D-xylulose 5-phosphate. Pyruvate + D-Glyceraldehyde 3-phosphate <=> 1-Deoxy-D-xylulose 5-phosphate + CO2 (R05636, EC 2.2.1.7). Catalysed by 1-deoxy-D-xylulose-5-phosphate synthase: GMA17_14535.
- Oxaloacetate <=> L-Aspartate. L-Aspartate + 2-Oxoglutarate <=> Oxaloacetate + L-Glutamate (R00355, EC 2.6.1.1). Catalysed by aspartate aminotransferase: GMA17_00175, GMA17_09690, GMA17_09990.
- N-Acetyl-L-glutamate 5-semialdehyde <=> N-Acetylornithine. N-Acetylornithine + 2-Oxoglutarate <=> N-Acetyl-L-glutamate 5-semialdehyde + L-Glutamate (R02283, EC 2.6.1.11). Catalysed by acetylornithine/N-succinyldiaminopimelate aminotransferase: GMA17_02010.
- Anthraniloyl-CoA <=> 2-Methylquinolin-4-ol. Anthraniloyl-CoA + 2 Malonyl-CoA <=> 2-Methylquinolin-4-ol + 3 CO2 + 3 CoA (R12049, EC 2.3.1.-). Catalysed by acyl carrier protein: GMA17_13530, GMA17_13855, GMA17_13925.
- Indoleglycerol phosphate <=> Indole. Indoleglycerol phosphate <=> Indole + D-Glyceraldehyde 3-phosphate (R02340, EC 4.2.1.20). Catalysed by tryptophan synthase alpha chain: GMA17_09140; tryptophan synthase beta chain: trpB.
- Acetate <=> Acetyl-CoA. ATP + Acetate + CoA <=> AMP + Diphosphate + Acetyl-CoA (R00235, EC 6.2.1.1). Catalysed by acetyl-CoA synthetase: acs (GMA17_03125).
- 2-Oxo-3-hydroxy-4-phosphobutanoate <=> O-Phospho-4-hydroxy-L-threonine. O-Phospho-4-hydroxy-L-threonine + 2-Oxoglutarate <=> 2-Oxo-3-hydroxy-4-phosphobutanoate + L-Glutamate (R05085, EC 2.6.1.52). Catalysed by phosphoserine aminotransferase: serC.
- 3-Amino-2-oxopropyl phosphate <=> Pyridoxine phosphate. 3-Amino-2-oxopropyl phosphate + 1-Deoxy-D-xylulose 5-phosphate <=> Pyridoxine phosphate + Orthophosphate + 2 H2O (R05838, EC 2.6.99.2). Catalysed by pyridoxine 5-phosphate synthase: GMA17_15125.
- Pyridoxine phosphate <=> Pyridoxal phosphate. Pyridoxine phosphate + Oxygen <=> Hydrogen peroxide + Pyridoxal phosphate (R00278, EC 1.4.3.5). Catalysed by pyridoxamine 5'-phosphate oxidase: pdxH (GMA17_03530).
- Thiamin monophosphate <=> Thiamine. Thiamin monophosphate + H2O <=> Thiamine + Orthophosphate (R02135, EC 3.1.3.100). Catalysed by ribosome biogenesis GTPase / thiamine phosphate phosphatase: rsgA (GMA17_00215).
- 2-trans,6-trans-Farnesal <=> Farnesoic acid. 2-trans,6-trans-Farnesal + NAD+ + H2O <=> Farnesoic acid + NADH + H+ (R08146, EC 1.2.1.3). Catalysed by aldehyde dehydrogenase (NAD+): GMA17_14790.
- ADP-glucose <=> Amylose. ADP-glucose + Amylose <=> ADP + Amylose (R02421, EC 2.4.1.21). Catalysed by starch synthase: GMA17_12000.
- L-Threonine <=> 2-Oxobutanoate. L-Threonine <=> 2-Oxobutanoate + Ammonia (R00996, EC 4.3.1.19). Catalysed by threonine dehydratase: ilvA (GMA17_10895).
- (Gal)1 (GlcNAc)2 (S)1 <=> (Gal)1 (GlcNAc)1 (S)1. G13074 + H2O <=> G01391 + N-Acetyl-D-glucosamine (R07809, EC 3.2.1.52). Catalysed by hexosaminidase: GMA17_14810.
- (Gal)1 (GlcNAc)2 (S)2 <=> (Gal)1 (GlcNAc)1 (S)1. G13073 + H2O <=> G01391 + N-Acetyl-D-glucosamine 6-sulfate (R07810, EC 3.2.1.52). Catalysed by hexosaminidase: GMA17_14810.
- 7,8-Dihydroneopterin 3'-triphosphate <=> 6-Pyruvoyltetrahydropterin. 7,8-Dihydroneopterin 3'-triphosphate <=> 6-Pyruvoyltetrahydropterin + Triphosphate (R04286, EC 4.2.3.12). Catalysed by 6-pyruvoyltetrahydropterin/6-carboxytetrahydropterin synthase: GMA17_08645, GMA17_13430.
- Ammonia <=> L-Glutamine. ATP + L-Glutamate + Ammonia <=> ADP + Orthophosphate + L-Glutamine (R00253, EC 6.3.1.2). Catalysed by glutamine synthetase: GMA17_01535.
- (2R)-3-Sulfolactate <=> 3-Sulfopyruvate. (2R)-3-Sulfolactate + NAD+ <=> 3-Sulfopyruvate + NADH + H+ (R07136, EC 1.1.1.37). Catalysed by malate dehydrogenase: mdh.
- 4'-Dephosphorylated 1-PEtN-KDO-lipid A <=> H. pylori KDO-lipid A. 4'-Dephosphorylated 1-PEtN-KDO-lipid A + H2O <=> H. pylori KDO-lipid A + (R)-3-(Tetradecanoyloxy)hexadecanoic acid (R12204, EC 3.1.1.-). Catalysed by lipid A 3-O-deacylase: GMA17_00950, GMA17_07490.
- L-Serine <=> Pyruvate. L-Serine <=> Pyruvate + Ammonia (R00220, EC 4.3.1.17, 4.3.1.19). Catalysed by L-serine dehydratase: GMA17_05405; threonine dehydratase: ilvA.
- 3-Aminopropanal <=> beta-Alanine. 3-Aminopropanal + NAD+ + H2O <=> beta-Alanine + NADH + H+ (R00904, EC 1.2.1.3). Catalysed by aldehyde dehydrogenase (NAD+): GMA17_14790.
- L-Histidine <=> Hercynine. L-Histidine + 3 S-Adenosyl-L-methionine + H+ <=> Hercynine + 3 S-Adenosyl-L-homocysteine (R01169, EC 2.1.1.44). Catalysed by L-histidine Nalpha-methyltransferase: GMA17_10805.
- UDP-2-acetamido-2-deoxy-alpha-D-ribo-hex-3-uluronate <=> UDP-2-acetamido-3-amino-2,3-dideoxy-alpha-D-glucuronate. UDP-2-acetamido-2-deoxy-alpha-D-ribo-hex-3-uluronate + L-Glutamate <=> UDP-2-acetamido-3-amino-2,3-dideoxy-alpha-D-glucuronate + 2-Oxoglutarate (R10141, EC 2.6.1.98). Catalysed by UDP-2-acetamido-2-deoxy-ribo-hexuluronate aminotransferase: GMA17_00015.
- L-Arginine <=> Agmatine. L-Arginine <=> Agmatine + CO2 (R00566, EC 4.1.1.19). Catalysed by arginine decarboxylase: GMA17_10735.
- N4-Acetylaminobutanal <=> 4-Acetamidobutanoate. N4-Acetylaminobutanal + NAD+ + H2O <=> 4-Acetamidobutanoate + NADH + H+ (R05050, EC 1.2.1.3). Catalysed by aldehyde dehydrogenase (NAD+): GMA17_14790.
- (S)-Malate <=> Pyruvate + CO2. (S)-Malate + NADP+ <=> Pyruvate + CO2 + NADPH + H+ (R00216, EC 1.1.1.40). Catalysed by malate dehydrogenase (oxaloacetate-decarboxylating)(NADP+): GMA17_14935.
- UDP-alpha-D-galactose <=> UDP-glucose. UDP-glucose <=> UDP-alpha-D-galactose (R00291, EC 5.1.3.2). Catalysed by UDP-glucose 4-epimerase: galE (GMA17_00020).
- 1-Acyl-sn-glycerol 3-phosphate <=> Phosphatidate. Phosphatidate + CoA <=> 1-Acyl-sn-glycerol 3-phosphate + Acyl-CoA (R02241, EC 2.3.1.51). Catalysed by 1-acyl-sn-glycerol-3-phosphate acyltransferase: GMA17_12300, GMA17_12540.
- 2,5-Dioxopentanoate <=> 2-Oxoglutarate. 2,5-Dioxopentanoate + NADP+ + H2O <=> 2-Oxoglutarate + NADPH + H+ (R00264, EC 1.2.1.3). Catalysed by aldehyde dehydrogenase (NAD+): GMA17_14790.
- Canthaxanthin <=> Phoenicoxanthin. Canthaxanthin + 2 Reduced ferredoxin + H+ + Oxygen <=> Phoenicoxanthin + 2 Oxidized ferredoxin + H2O (R07568, EC 1.14.15.24). Catalysed by beta-carotene 3-hydroxylase: GMA17_02075.
- Phoenicoxanthin <=> Astaxanthin. Phoenicoxanthin + 2 Reduced ferredoxin + H+ + Oxygen <=> Astaxanthin + 2 Oxidized ferredoxin + H2O (R07572, EC 1.14.15.24). Catalysed by beta-carotene 3-hydroxylase: GMA17_02075.
- 1,6-Anhydro-N-acetyl-beta-muramate <=> N-Acetylmuramic acid 6-phosphate. ATP + 1,6-Anhydro-N-acetyl-beta-muramate + H2O <=> ADP + N-Acetylmuramic acid 6-phosphate (R12755, EC 2.7.1.170). Catalysed by anhydro-N-acetylmuramic acid kinase: GMA17_01050.
- Prephenate <=> 3-(4-Hydroxyphenyl)pyruvate. Prephenate + NAD+ <=> 3-(4-Hydroxyphenyl)pyruvate + CO2 + NADH + H+ (R01728, EC 1.3.1.12). Catalysed by prephenate dehydrogenase: GMA17_00205.
- Succinate semialdehyde <=> Succinate. Succinate semialdehyde + NAD+ + H2O <=> Succinate + NADH + H+ (R00713, EC 1.2.1.16). Catalysed by succinate-semialdehyde dehydrogenase / glutarate-semialdehyde dehydrogenase: GMA17_04605, GMA17_07455.
- Succinate semialdehyde <=> Succinate. Succinate semialdehyde + NADP+ + H2O <=> Succinate + NADPH + H+ (R00714, EC 1.2.1.16, 1.2.1.79). Catalysed by succinate-semialdehyde dehydrogenase / glutarate-semialdehyde dehydrogenase: GMA17_04605, GMA17_07455.
- alpha-D-Glucose 6-phosphate <=> D-Glucose 1-phosphate. D-Glucose 1-phosphate <=> alpha-D-Glucose 6-phosphate (R00959, EC 5.4.2.2). Catalysed by phosphoglucomutase: GMA17_07010.
- L-Arogenate <=> L-Phenylalanine. L-Arogenate <=> L-Phenylalanine + H2O + CO2 (R00691, EC 4.2.1.51). Catalysed by prephenate dehydratase: GMA17_00195.
- L-Glutamate 5-semialdehyde <=> L-Glutamate. L-Glutamate 5-semialdehyde + NADP+ + H2O <=> L-Glutamate + NADPH + H+ (R13148, EC 1.2.1.88). Catalysed by 1-pyrroline-5-carboxylate dehydrogenase: pruA (GMA17_09970).
- gamma-L-Glutamyl-L-cysteine <=> Glutathione. ATP + gamma-L-Glutamyl-L-cysteine + Glycine <=> ADP + Orthophosphate + Glutathione (R00497, EC 6.3.2.3). Catalysed by glutathione synthase: gshB (GMA17_04130).
- D-Glucose 1-phosphate <=> D-Glucose 6-phosphate (R08639, EC 5.4.2.2). Catalysed by phosphoglucomutase: GMA17_07010.
- UDP-N-acetyl-alpha-D-glucosamine <=> UDP-N-acetyl-D-mannosamine (R00420, EC 5.1.3.14). Catalysed by UDP-N-acetylglucosamine 2-epimerase (non-hydrolysing): GMA17_12745.
- Hexadecanoic acid <=> Palmitoyl-CoA. ATP + Hexadecanoic acid + CoA <=> AMP + Palmitoyl-CoA + Diphosphate (R01280, EC 6.2.1.3). Catalysed by long-chain-fatty-acid---CoA ligase: GMA17_07055.
- D-Ribose 5-phosphate <=> 5-Phospho-alpha-D-ribose 1-diphosphate. ATP + D-Ribose 5-phosphate <=> AMP + 5-Phospho-alpha-D-ribose 1-diphosphate (R01049, EC 2.7.6.1). Catalysed by ribose-phosphate pyrophosphokinase: prs (GMA17_14290).
- 2-Oxoadipate <=> Glutaryl-CoA. 2-Oxoadipate + CoA + NAD+ <=> Glutaryl-CoA + CO2 + NADH + H+ (R01933, EC 1.2.1.-). Catalysed by dihydrolipoyl dehydrogenase: lpdA; 2-oxoglutarate dehydrogenase E2 component (dihydrolipoamide succinyltransferase): GMA17_08430, GMA17_09375, odhB.
- Malonyl-[acyl-carrier protein] + Hexadecanoyl-[acp] <=> 3-Oxostearoyl-[acp]. Hexadecanoyl-[acp] + Malonyl-[acyl-carrier protein] <=> 3-Oxostearoyl-[acp] + Acyl-carrier protein + CO2 (R07762, EC 2.3.1.179, 2.3.1.41). Catalysed by 3-oxoacyl-[acyl-carrier-protein] synthase I: GMA17_13850, GMA17_13870, GMA17_13930; 3-oxoacyl-[acyl-carrier-protein] synthase II: fabF.
- 3-Oxostearoyl-[acp] <=> (3R)-3-Hydroxyoctadecanoyl-[acyl-carrier protein]. 3-Oxostearoyl-[acp] + NADPH + H+ <=> (3R)-3-Hydroxyoctadecanoyl-[acyl-carrier protein] + NADP+ (R07763, EC 1.1.1.100). Catalysed by 3-oxoacyl-[acyl-carrier protein] reductase: fabG, GMA17_09790.
- (3R)-3-Hydroxyoctadecanoyl-[acyl-carrier protein] <=> (2E)-Octadecenoyl-[acp]. (3R)-3-Hydroxyoctadecanoyl-[acyl-carrier protein] <=> (2E)-Octadecenoyl-[acp] + H2O (R07764, EC 2.3.1.-, 4.2.1.-). Catalysed by 3-hydroxyacyl-[acyl-carrier-protein] dehydratase: GMA17_13820.
- (2E)-Octadecenoyl-[acp] <=> Octadecanoyl-[acyl-carrier protein]. (2E)-Octadecenoyl-[acp] + NADH + H+ <=> Octadecanoyl-[acyl-carrier protein] + NAD+ (R07765, EC 1.3.1.9). Catalysed by enoyl-[acyl-carrier protein] reductase I: GMA17_02445; enoyl-[acyl-carrier protein] reductase II: GMA17_08295.

This pathway is Metabolic pathways - Bizionia sp. M204.
KEGG pathway bia01100
